Lipopolysaccharide biosynthesis in Arthrobacter sp. Rue61a
Subsystem of Path2Models BMID000000142297, a genome-scale metabolic model of Arthrobacter sp. Rue61a. It holds 2 reactions and 1 gene.
The model assigns no subsystems; reactions are grouped by the KEGG pathway of their KEGG reaction, so a group may be only a fragment of its pathway. Arrows are two-way because the pipeline did not curate directions.

reaction | equation | compartment | EC | gene rule | PMID
MNXR4759_i: D-glycero-beta-D-manno-heptose-7-phosphate aldose-ketose-isomerase | sedoheptulose 7-phosphate(2-) <-> D-glycero-beta-D-manno-heptose 7-phosphate | intracellular | 5.3.1.28 | ARUE_c01130 | -
MNXR19003_i: D-glycero-alpha-D-manno-heptose 7-phosphate aldose-ketose-isomerase | sedoheptulose 7-phosphate(2-) <-> D-glycero-alpha-D-manno-heptose 7-phosphate | intracellular | 5.3.1.28 | ARUE_c01130 | -